Steroid hormone biosynthesis in an organism or community that the file does not name
Subsystem of BPE_RA3 (Devlin-Moyer/macaw), a genome-scale metabolic model of an organism or community that the file does not name. It holds 11 reactions and 16 genes.

reaction | equation | compartment | EC | gene rule | PMID
testosterone:NAD+ 17-oxidoreductase | NAD+ + Testosterone <=> NADH + H+ + Androstenedione | system | 1.1.1.51, 1.1.1.239 | BP1923 or BP1645 | -
testosterone:NADP+ 17-oxidoreductase | NADP+ + Testosterone <=> NADPH + H+ + Androstenedione | system | 1.1.1.51, 1.1.1.64 | BP1923 or BP1645 | -
Estradiol-17beta:NAD+ 17-oxidoreductase | NAD+ + Estradiol-17beta <=> NADH + H+ + Estrone | system | 1.1.1.51, 1.1.1.62 | BP1923 or BP1645 | -
Estradiol-17beta:NADP+ 17-oxidoreductase | NADP+ + Estradiol-17beta <=> NADPH + H+ + Estrone | system | 1.1.1.51, 1.1.1.62 | BP1923 or BP1645 | -
Androst-5-ene-3beta,17beta-diol:NAD+ oxidoreductase | NADH + H+ + Dehydroepiandrosterone => NAD+ + Androstenediol | system | 1.1.1.51 | BP1923 or BP1645 | -
Androst-5-ene-3beta,17beta-diol:NADP+ oxidoreductase | NADPH + H+ + Dehydroepiandrosterone => NADP+ + Androstenediol | system | 1.1.1.51 | BP1923 or BP1645 | -
Estrone 3-sulfate sulfohydrolase | H2O + Estrone 3-sulfate => Sulfate + Estrone | system | 3.1.6.1 | BP1635 | -
Cortolone:NAD+ oxidoreductase | NADH + H+ + Tetrahydrocortisone => NAD+ + Cortolone | system | 1.1.1.53 | BP2554 or BP2854 or BP0772 or BP1128 or BP2841 or BP1785 or BP0859 or BP0229 or BP1923 or BP1668 or BP2454 or BP0466 or BP1645 or BP2853 or BP2770 | -
Cortol:NAD+ oxidoreductase | NADH + H+ + Urocortisol => NAD+ + Cortol | system | 1.1.1.53 | BP2554 or BP2854 or BP0772 or BP1128 or BP2841 or BP1785 or BP0859 or BP0229 or BP1923 or BP1668 or BP2454 or BP0466 or BP1645 or BP2853 or BP2770 | -
3alpha,20alpha,21-Trihydroxy-5beta-pregnane-11-one:NAD+ oxidoreductase | NADH + H+ + 3alpha,21-Dihydroxy-5beta-pregnane-11,20-dione => NAD+ + 3alpha,20alpha,21-Trihydroxy-5beta-pregnan-11-one | system | 1.1.1.53 | BP2554 or BP2854 or BP0772 or BP1128 or BP2841 or BP1785 or BP0859 or BP0229 or BP1923 or BP1668 or BP2454 or BP0466 or BP1645 or BP2853 or BP2770 | -
Pregnanediol:NAD+ oxidoreductase | NAD+ + Pregnanediol <=> NADH + H+ + Pregnanolone | system | 1.1.1.53 | BP2554 or BP2854 or BP0772 or BP1128 or BP2841 or BP1785 or BP0859 or BP0229 or BP1923 or BP1668 or BP2454 or BP0466 or BP1645 or BP2853 or BP2770 | -

Genes: BP1923, BP1645, BP1635, BP2554, BP2854, BP0772, BP1128, BP2841, BP1785, BP0859, BP0229, BP1668, BP2454, BP0466, BP2853, BP2770